flavin biosynthesis II (archaea) in Edwardsiella tarda
Subsystem of Generated by homology with MetaCyc database (JunGeng/Microbiota-D3), a genome-scale metabolic model of Edwardsiella tarda. It holds 5 reactions and 5 genes.

- ATP + FMN + H+ -> FAD + diphosphate in the system. FAD synthetase;FMN adenylyltransferase (EC 2.7.7.2), encoded by ribF. Rhea 17238; KEGG R00161.
- D-ribulose 5-phosphate -> 1-deoxy-L-glycero-tetrulose 4-phosphate + formate + H+ in the system. 3,4-dihydroxy-2-butanone-4-phosphate synthase;3,4-dihydroxy-2-butanone 4-phosphate synthase;3,4 dihydroxy-2-butanone-4-phosphate synthase (EC 4.1.99.12), encoded by ribB. Rhea 18458; KEGG R07281.
- 5-amino-6-(D-ribitylamino)uracil + 1-deoxy-L-glycero-tetrulose 4-phosphate -> 6,7-dimethyl-8-(1-D-ribityl)lumazine + H+ + phosphate + 2 H2O in the system. 6,7-dimethyl-8-ribityllumazine synthase (EC 2.5.1.78), encoded by ribH. Rhea 26152; KEGG R04457.
- 2 6,7-dimethyl-8-(1-D-ribityl)lumazine + H+ -> 5-amino-6-(D-ribitylamino)uracil + riboflavin in the system. riboflavine synthetase;riboflavin synthase;riboflaving synthase (EC 2.5.1.9), encoded by WP_005285386.1. Rhea 20773; KEGG R00066.
- 5-amino-6-(5-phospho-D-ribitylamino)uracil + H2O -> 5-amino-6-(D-ribitylamino)uracil + phosphate in the system. 5-amino-6-(5-phospho-D-ribitylamino)uracil phosphatase (EC 3.1.3.104), encoded by WP_005290206.1. Rhea 25198; KEGG R07280.

Genes: ribF, ribB, WP_005290206.1, WP_005285386.1, ribH